A KEGG organism pathway
Organism: Pantoea alfalfae (Prokaryotes > Bacteria > Enterobacteria > Pantoea) (part 3 of 3)
The steps and any description are KEGG's general ones. This genome's genes are matched to them by orthology.

Further reactions:
- L-Glutamate 5-semialdehyde <=> L-Glutamyl 5-phosphate. L-Glutamate 5-semialdehyde + Orthophosphate + NADP+ <=> L-Glutamyl 5-phosphate + NADPH + H+ (R03313, EC 1.2.1.41). Catalysed by glutamate-5-semialdehyde dehydrogenase: proA (K6R05_14760).
- N-Acetyl-L-glutamate 5-semialdehyde <=> N-Acetyl-L-glutamate 5-phosphate. N-Acetyl-L-glutamate 5-semialdehyde + Orthophosphate + NADP+ <=> N-Acetyl-L-glutamate 5-phosphate + NADPH + H+ (R03443, EC 1.2.1.38). Catalysed by N-acetyl-gamma-glutamyl-phosphate reductase: argC (K6R05_00890).
- L-Ornithine <=> Putrescine. L-Ornithine <=> Putrescine + CO2 (R00670, EC 4.1.1.17). Catalysed by ornithine decarboxylase: K6R05_03540.
- S-Adenosylmethioninamine + Putrescine <=> Spermidine. S-Adenosylmethioninamine + Putrescine <=> 5'-Methylthioadenosine + Spermidine (R01920, EC 2.5.1.16). Catalysed by spermidine synthase: speE (K6R05_15350).
- sn-Glycerol 3-phosphate <=> Glycerone phosphate. sn-Glycerol 3-phosphate + NAD+ <=> Glycerone phosphate + NADH + H+ (R00842, EC 1.1.1.94). Catalysed by glycerol-3-phosphate dehydrogenase (NAD(P)+): gpsA (K6R05_00715).
- sn-Glycerol 3-phosphate <=> Glycerone phosphate. sn-Glycerol 3-phosphate + NADP+ <=> Glycerone phosphate + NADPH + H+ (R00844, EC 1.1.1.94). Catalysed by glycerol-3-phosphate dehydrogenase (NAD(P)+): gpsA.
- sn-Glycerol 3-phosphate <=> Glycerone phosphate. sn-Glycerol 3-phosphate + FAD <=> Glycerone phosphate + FADH2 (R00848, EC 1.1.5.3). Catalysed by glycerol-3-phosphate dehydrogenase: glpD (K6R05_01740).
- sn-Glycerol 3-phosphate <=> 1-Acyl-sn-glycerol 3-phosphate. sn-Glycerol 3-phosphate + Acyl-CoA <=> 1-Acyl-sn-glycerol 3-phosphate + CoA (R00851, EC 2.3.1.15). Catalysed by glycerol-3-phosphate O-acyltransferase: plsB (K6R05_17395).
- sn-Glycerol 3-phosphate <=> 1-Acyl-sn-glycerol 3-phosphate. Acyl phosphate + sn-Glycerol 3-phosphate <=> 1-Acyl-sn-glycerol 3-phosphate + Orthophosphate (R12241, EC 2.3.1.275). Catalysed by acyl phosphate:glycerol-3-phosphate acyltransferase: plsY (K6R05_03100).
- D-Ribulose 5-phosphate <=> D-Xylulose 5-phosphate (R01529, EC 5.1.3.1). Catalysed by ribulose-phosphate 3-epimerase: rpe (K6R05_01920).
- 2-Polyprenyl-6-methoxyphenol <=> 2-Polyprenyl-6-methoxy-1,4-benzoquinone. 2-Polyprenyl-6-methoxyphenol + Oxygen <=> 2-Polyprenyl-6-methoxy-1,4-benzoquinone + H2O (R08773, EC 1.14.13.-). Catalysed by 2-octaprenyl-6-methoxyphenol hydroxylase: ubiH.
- 2-Polyprenyl-6-methoxy-1,4-benzoquinone <=> 2-Polyprenyl-3-methyl-6-methoxy-1,4-benzoquinone. 2-Polyprenyl-6-methoxy-1,4-benzoquinone + S-Adenosyl-L-methionine <=> 2-Polyprenyl-3-methyl-6-methoxy-1,4-benzoquinone + S-Adenosyl-L-homocysteine (R08774). Catalysed by demethylmenaquinone methyltransferase / 2-methoxy-6-polyprenyl-1,4-benzoquinol methylase: ubiE.
- 2-Polyprenyl-3-methyl-6-methoxy-1,4-benzoquinone <=> 2-Polyprenyl-3-methyl-5-hydroxy-6-methoxy-1,4-benzoquinone. 2-Polyprenyl-3-methyl-6-methoxy-1,4-benzoquinone + Reduced acceptor + Oxygen <=> 2-Polyprenyl-3-methyl-5-hydroxy-6-methoxy-1,4-benzoquinone + Acceptor + H2O (R08775, EC 1.14.13.-). Catalysed by 3-demethoxyubiquinol 3-hydroxylase: ubiF.
- D-Fructose 6-phosphate <=> D-Fructose 1,6-bisphosphate. ATP + D-Fructose 6-phosphate <=> ADP + D-Fructose 1,6-bisphosphate (R00756, EC 2.7.1.11). Catalysed by 6-phosphofructokinase 1: pfkA (K6R05_00755), K6R05_09860.
- D-Fructose 1,6-bisphosphate <=> Glycerone phosphate + D-Glyceraldehyde 3-phosphate (R01068, EC 4.1.2.13). Catalysed by fructose-bisphosphate aldolase, class II: fbaA (K6R05_03685), K6R05_09845.
- D-Glyceraldehyde 3-phosphate <=> Glycerone phosphate (R01015, EC 5.3.1.1). Catalysed by triosephosphate isomerase (TIM): tpiA (K6R05_00770).
- D-Glyceraldehyde 3-phosphate <=> 3-Phospho-D-glyceroyl phosphate. D-Glyceraldehyde 3-phosphate + Orthophosphate + NAD+ <=> 3-Phospho-D-glyceroyl phosphate + NADH + H+ (R01061, EC 1.2.1.12). Catalysed by glyceraldehyde 3-phosphate dehydrogenase (phosphorylating): gapA (K6R05_08555).
- D-Glyceraldehyde 3-phosphate + D-Fructose 6-phosphate <=> D-Erythrose 4-phosphate + D-Xylulose 5-phosphate. D-Fructose 6-phosphate + D-Glyceraldehyde 3-phosphate <=> D-Erythrose 4-phosphate + D-Xylulose 5-phosphate (R01067, EC 2.2.1.1). Catalysed by transketolase: tkt (K6R05_03670), tkt (K6R05_05430), K6R05_11260, K6R05_11265, K6R05_19025, K6R05_19030.
- D-Glyceraldehyde 3-phosphate + Sedoheptulose 7-phosphate <=> D-Xylulose 5-phosphate + D-Ribose 5-phosphate. Sedoheptulose 7-phosphate + D-Glyceraldehyde 3-phosphate <=> D-Ribose 5-phosphate + D-Xylulose 5-phosphate (R01641, EC 2.2.1.1). Catalysed by transketolase: tkt, K6R05_11260, K6R05_11265, K6R05_19025, K6R05_19030.
- D-Ribose 5-phosphate <=> 5-Phospho-alpha-D-ribose 1-diphosphate. ATP + D-Ribose 5-phosphate <=> AMP + 5-Phospho-alpha-D-ribose 1-diphosphate (R01049, EC 2.7.6.1). Catalysed by ribose-phosphate pyrophosphokinase: prs (K6R05_10950).
- D-Ribose 5-phosphate <=> D-Ribulose 5-phosphate (R01056, EC 5.3.1.6). Catalysed by ribose 5-phosphate isomerase A: rpiA (K6R05_03710).
- D-Glyceraldehyde 3-phosphate + Sedoheptulose 7-phosphate <=> D-Erythrose 4-phosphate + D-Fructose 6-phosphate. Sedoheptulose 7-phosphate + D-Glyceraldehyde 3-phosphate <=> D-Erythrose 4-phosphate + D-Fructose 6-phosphate (R08575, EC 2.2.1.2). Catalysed by transaldolase: tal (K6R05_05435), tal (K6R05_15835).
- D-Fructose 6-phosphate <=> D-Fructose 1,6-bisphosphate. D-Fructose 1,6-bisphosphate + H2O <=> D-Fructose 6-phosphate + Orthophosphate (R00762, EC 3.1.3.11). Catalysed by fructose-1,6-bisphosphatase II: glpX (K6R05_00795); fructose-1,6-bisphosphatase I: fbp (K6R05_02775).
- 2-Oxoadipate <=> Glutaryl-CoA. 2-Oxoadipate + CoA + NAD+ <=> Glutaryl-CoA + CO2 + NADH + H+ (R01933, EC 1.2.1.-). Catalysed by dihydrolipoyl dehydrogenase: lpdA; 2-oxoglutarate dehydrogenase E2 component (dihydrolipoamide succinyltransferase): odhB.
- Indole <=> L-Tryptophan. L-Serine + Indole <=> L-Tryptophan + H2O (R00674, EC 4.2.1.20). Catalysed by tryptophan synthase alpha chain: trpA; tryptophan synthase beta chain: trpB.
- S-Adenosyl-L-methionine <=> S-Adenosylmethioninamine. S-Adenosyl-L-methionine + H+ <=> S-Adenosylmethioninamine + CO2 (R00178, EC 4.1.1.50). Catalysed by S-adenosylmethionine decarboxylase: speD (K6R05_15355).
- Shikimate <=> 3-Dehydroshikimate. Shikimate + PQQ <=> 3-Dehydroshikimate + PQQH2 (R02415, EC 1.1.5.8). Catalysed by quinate dehydrogenase (quinone): K6R05_05170.
- Urea <=> Urea-1-carboxylate. ATP + Urea + HCO3- <=> ADP + Orthophosphate + Urea-1-carboxylate (R00774, EC 6.3.4.6). Catalysed by urea/guanidine carboxylase: uca (K6R05_15910), uca (K6R05_20950).
- Urea-1-carboxylate <=> CO2. Urea-1-carboxylate + H2O <=> 2 CO2 + 2 Ammonia (R00005, EC 3.5.1.54). Catalysed by allophanate hydrolase: atzF (K6R05_15905).
- L-Arginine <=> Agmatine. L-Arginine <=> Agmatine + CO2 (R00566, EC 4.1.1.19). Catalysed by arginine decarboxylase: speA (K6R05_03650).
- Agmatine <=> Putrescine. Agmatine + H2O <=> Putrescine + Urea (R01157, EC 3.5.3.11). Catalysed by agmatinase: speB (K6R05_03655).
- Prephenate <=> 3-(4-Hydroxyphenyl)pyruvate. Prephenate + NAD+ <=> 3-(4-Hydroxyphenyl)pyruvate + CO2 + NADH + H+ (R01728, EC 1.3.1.12). Catalysed by chorismate mutase / prephenate dehydrogenase: tyrA.
- Isocitrate <=> Oxalosuccinate. Isocitrate + NADP+ <=> Oxalosuccinate + NADPH + H+ (R01899, EC 1.1.1.42). Catalysed by isocitrate dehydrogenase: icd (K6R05_11410).
- Oxalosuccinate <=> 2-Oxoglutarate. Oxalosuccinate <=> 2-Oxoglutarate + CO2 (R00268, EC 1.1.1.42). Catalysed by isocitrate dehydrogenase: icd.
- (S)-Malate <=> Oxaloacetate. (S)-Malate + Quinone <=> Oxaloacetate + Hydroquinone (R00361, EC 1.1.5.4). Catalysed by malate dehydrogenase (quinone): mqo (K6R05_01100), mqo (K6R05_21150).
- (S)-Malate <=> Fumarate. (S)-Malate <=> Fumarate + H2O (R01082, EC 4.2.1.2). Catalysed by fumarate hydratase, class I: K6R05_21180; fumarate hydratase, class II: fumC (K6R05_10025).
- D-Glucose 1-phosphate <=> alpha-D-Glucose 6-phosphate (R00959, EC 5.4.2.2). Catalysed by phosphoglucomutase: pgm (K6R05_13545).
- alpha-D-Glucose 6-phosphate <=> beta-D-Glucose 6-phosphate (R02739, EC 5.1.3.15, 5.3.1.9). Catalysed by glucose-6-phosphate 1-epimerase: K6R05_08550; glucose-6-phosphate isomerase: pgi (K6R05_17465).
- beta-D-Glucose 6-phosphate <=> D-Glucono-1,5-lactone 6-phosphate. beta-D-Glucose 6-phosphate + NADP+ <=> D-Glucono-1,5-lactone 6-phosphate + NADPH + H+ (R02736, EC 1.1.1.363, 1.1.1.49). Catalysed by glucose-6-phosphate 1-dehydrogenase: zwf (K6R05_08150).
- D-Glucono-1,5-lactone 6-phosphate <=> 6-Phospho-D-gluconate. D-Glucono-1,5-lactone 6-phosphate + H2O <=> 6-Phospho-D-gluconate (R02035, EC 3.1.1.31). Catalysed by 6-phosphogluconolactonase: K6R05_07435, pgl (K6R05_13260).
- 6-Phospho-D-gluconate <=> D-Ribulose 5-phosphate. 6-Phospho-D-gluconate + NADP+ <=> D-Ribulose 5-phosphate + CO2 + NADPH + H+ (R01528, EC 1.1.1.44). Catalysed by 6-phosphogluconate dehydrogenase: gndA (K6R05_06755).
- 6-Phospho-D-gluconate <=> D-Ribulose 5-phosphate. 6-Phospho-D-gluconate + NAD+ <=> D-Ribulose 5-phosphate + CO2 + NADH + H+ (R10221, EC 1.1.1.343). Catalysed by 6-phosphogluconate dehydrogenase: gndA.
- beta-D-Glucose 6-phosphate <=> D-Glucono-1,5-lactone 6-phosphate. beta-D-Glucose 6-phosphate + NAD+ <=> D-Glucono-1,5-lactone 6-phosphate + NADH + H+ (R10907, EC 1.1.1.363). Catalysed by glucose-6-phosphate 1-dehydrogenase: zwf.
- alpha-D-Glucose 6-phosphate <=> beta-D-Fructose 6-phosphate (R02740, EC 5.3.1.9). Catalysed by glucose-6-phosphate isomerase: pgi.
- alpha-D-Glucose 6-phosphate <=> D-Fructose 6-phosphate (R13199, EC 5.3.1.9). Catalysed by glucose-6-phosphate isomerase: pgi.
- D-Glucose 1-phosphate <=> D-Glucose 6-phosphate (R08639, EC 5.4.2.2). Catalysed by phosphoglucomutase: pgm.
- D-Glucose 6-phosphate <=> D-Glucose. ATP + D-Glucose <=> ADP + D-Glucose 6-phosphate (R00299, EC 2.7.1.2). Catalysed by glucokinase: glk (K6R05_05635).
- D-Gluconic acid <=> 6-Phospho-D-gluconate. ATP + D-Gluconic acid <=> ADP + 6-Phospho-D-gluconate (R01737, EC 2.7.1.12). Catalysed by gluconokinase: gntK (K6R05_01615).
- D-Glucose <=> D-Glucono-1,5-lactone. D-Glucose + Ubiquinone <=> D-Glucono-1,5-lactone + Ubiquinol (R06620, EC 1.1.5.2). Catalysed by quinoprotein glucose dehydrogenase: K6R05_09690, K6R05_17065.
- D-Glucose 6-phosphate <=> D-Fructose 6-phosphate (R00771, EC 5.3.1.9). Catalysed by glucose-6-phosphate isomerase: pgi.
- 1D-myo-Inositol 3-phosphate <=> myo-Inositol. 1D-myo-Inositol 3-phosphate + H2O <=> myo-Inositol + Orthophosphate (R01187, EC 3.1.3.25). Catalysed by myo-inositol-1(or 4)-monophosphatase: suhB (K6R05_05075), K6R05_09515, K6R05_14480.
- myo-Inositol <=> 2,4,6/3,5-Pentahydroxycyclohexanone. myo-Inositol + NAD+ <=> 2,4,6/3,5-Pentahydroxycyclohexanone + NADH + H+ (R01183, EC 1.1.1.18). Catalysed by myo-inositol 2-dehydrogenase / D-chiro-inositol 1-dehydrogenase: K6R05_01465, K6R05_19320, K6R05_19895, K6R05_20490, K6R05_21210.
- Starch <=> D-Glucose 1-phosphate. Starch + Orthophosphate <=> Amylose + D-Glucose 1-phosphate (R02111, EC 2.4.1.1). Catalysed by glycogen phosphorylase: glgP (K6R05_01690), malP (K6R05_01760), malP (K6R05_21235); 4-alpha-glucanotransferase: malQ (K6R05_01765), malQ (K6R05_21240).
- Starch <=> Maltose + Dextrin. Starch <=> Dextrin + Maltose (R02112, EC 3.2.1.1). Catalysed by alpha-amylase: amyA (K6R05_07775).
- Maltodextrin <=> Maltose. Maltodextrin + H2O <=> Maltose (R11262, EC 3.2.1.1). Catalysed by alpha-amylase: amyA.
- alpha,alpha-Trehalose <=> D-Glucose. alpha,alpha-Trehalose + H2O <=> 2 D-Glucose (R00010, EC 3.2.1.28). Catalysed by alpha,alpha-trehalase: treF (K6R05_03475), treA (K6R05_11225).
- L-Homoserine <=> O-Succinyl-L-homoserine. Succinyl-CoA + L-Homoserine <=> CoA + O-Succinyl-L-homoserine (R01777, EC 2.3.1.46). Catalysed by homoserine O-succinyltransferase/O-acetyltransferase: metA (K6R05_17515).
- O-Succinyl-L-homoserine <=> Succinate + L-Cystathionine. O-Succinyl-L-homoserine + L-Cysteine <=> L-Cystathionine + Succinate (R03260, EC 2.5.1.48). Catalysed by cystathionine gamma-synthase: metB (K6R05_00865).
- Succinate <=> Fumarate. Succinate + NAD+ <=> Fumarate + NADH + H+ (R00402, EC 1.3.1.6). Catalysed by fumarate reductase (NADH): K6R05_21170.
- Succinate <=> Succinyl-CoA. ATP + Succinate + CoA <=> ADP + Orthophosphate + Succinyl-CoA (R00405, EC 6.2.1.5). Catalysed by succinyl-CoA synthetase alpha subunit: sucD (K6R05_13440); succinyl-CoA synthetase beta subunit: sucC (K6R05_13445).
- Succinate <=> Fumarate. Quinone + Succinate <=> Hydroquinone + Fumarate (R02164, EC 1.3.5.1). Catalysed by succinate dehydrogenase flavoprotein subunit: sdhA (K6R05_13465); succinate dehydrogenase iron-sulfur subunit: K6R05_13460; succinate dehydrogenase cytochrome b subunit: sdhC (K6R05_13475); succinate dehydrogenase membrane anchor subunit: sdhD (K6R05_13470).
- L-Threonine <=> Glycine. L-Threonine <=> Glycine + Acetaldehyde (R00751, EC 4.1.2.48). Catalysed by threonine aldolase: ltaE (K6R05_12680).
- L-Threonine <=> 2-Oxobutanoate. L-Threonine <=> 2-Oxobutanoate + Ammonia (R00996, EC 4.3.1.19). Catalysed by threonine dehydratase: ilvA; L-serine/L-threonine ammonia-lyase: K6R05_09865.
- Links Echinenone and 3'-Hydroxyechinenone. Echinenone + 2 Reduced ferredoxin + H+ + Oxygen <=> 3'-Hydroxyechinenone + 2 Oxidized ferredoxin + H2O (R07561, EC 1.14.15.24). Catalysed by beta-carotene 3-hydroxylase: K6R05_21465.
- Links 3'-Hydroxyechinenone and Adonixanthin. 3'-Hydroxyechinenone + 2 Reduced ferredoxin + H+ + Oxygen <=> Adonixanthin + 2 Oxidized ferredoxin + H2O (R07569, EC 1.14.15.24). Catalysed by beta-carotene 3-hydroxylase: K6R05_21465.
- Echinenone <=> 3-Hydroxyechinenone. Echinenone + 2 Reduced ferredoxin + H+ + Oxygen <=> 3-Hydroxyechinenone + 2 Oxidized ferredoxin + H2O (R07562, EC 1.14.15.24). Catalysed by beta-carotene 3-hydroxylase: K6R05_21465.
- 3-Hydroxyechinenone <=> Adonixanthin. 3-Hydroxyechinenone + 2 Reduced ferredoxin + H+ + Oxygen <=> Adonixanthin + 2 Oxidized ferredoxin + H2O (R07570, EC 1.14.15.24). Catalysed by beta-carotene 3-hydroxylase: K6R05_21465.
- Zeaxanthin <=> Zeaxanthin diglucoside. Zeaxanthin + 2 UDP-glucose <=> Zeaxanthin diglucoside + 2 UDP (R07574, EC 2.4.1.276). Catalysed by zeaxanthin glucosyltransferase: K6R05_21445.
- Fe-coproporphyrin III <=> Coproporphyrin III. Fe-coproporphyrin III + 2 H+ <=> Coproporphyrin III + Fe2+ (R11329, EC 4.99.1.9). Catalysed by protoporphyrin/coproporphyrin ferrochelatase: hemH.
- Aminofructose 6-phosphate <=> Iminoerythrose 4-phosphate. Aminofructose 6-phosphate + D-Ribose 5-phosphate <=> Iminoerythrose 4-phosphate + Sedoheptulose 7-phosphate (R06590, EC 2.2.1.1). Catalysed by transketolase: tkt, K6R05_11260, K6R05_11265, K6R05_19025, K6R05_19030.
- AMP <=> ADP. ATP + AMP <=> 2 ADP (R00127, EC 2.7.4.3). Catalysed by adenylate kinase: adk (K6R05_14100).
- IMP <=> 1-(5'-Phosphoribosyl)-5-formamido-4-imidazolecarboxamide. IMP + H2O <=> 1-(5'-Phosphoribosyl)-5-formamido-4-imidazolecarboxamide (R01127, EC 3.5.4.10). Catalysed by phosphoribosylaminoimidazolecarboxamide formyltransferase / IMP cyclohydrolase: purH (K6R05_17540).
- IMP <=> Xanthosine 5'-phosphate. IMP + NAD+ + H2O <=> Xanthosine 5'-phosphate + NADH + H+ (R01130, EC 1.1.1.205). Catalysed by IMP dehydrogenase: guaB (K6R05_05190).
- Xanthosine 5'-phosphate <=> Xanthine. Xanthosine 5'-phosphate + Diphosphate <=> Xanthine + 5-Phospho-alpha-D-ribose 1-diphosphate (R02142, EC 2.4.2.22, 2.4.2.8). Catalysed by hypoxanthine phosphoribosyltransferase: hpt (K6R05_15330); xanthine phosphoribosyltransferase: gpt (K6R05_14785).
- Xanthosine 5'-phosphate <=> Xanthosine. Xanthosine 5'-phosphate + H2O <=> Xanthosine + Orthophosphate (R02719, EC 3.1.3.5). Catalysed by 5'-nucleotidase: K6R05_13605; 5'/3'-nucleotidase: surE (K6R05_04240); 5'-nucleotidase / UDP-sugar diphosphatase: ushA (K6R05_14080).
- Xanthosine <=> Xanthine. Xanthosine + Orthophosphate <=> Xanthine + alpha-D-Ribose 1-phosphate (R02297, EC 2.4.2.1). Catalysed by purine-nucleoside phosphorylase: deoD (K6R05_03410); purine/pyrimidine-nucleoside phosphorylase: ppnP (K6R05_14575).
- L-Asparagine <=> L-Aspartate. L-Asparagine + H2O <=> L-Aspartate + Ammonia (R00485, EC 3.5.1.1). Catalysed by L-asparaginase: ansA (K6R05_08575); L-asparaginase / beta-aspartyl-peptidase: K6R05_12850.
- Sulfate <=> Adenylyl sulfate. ATP + Sulfate <=> Diphosphate + Adenylyl sulfate (R00529, EC 2.7.7.4). Catalysed by sulfate adenylyltransferase subunit 1: cysN (K6R05_04205); sulfate adenylyltransferase subunit 2: cysD (K6R05_04200).
- L-Asparagine <=> L-Aspartate. ATP + L-Aspartate + L-Glutamine + H2O <=> AMP + Diphosphate + L-Asparagine + L-Glutamate (R00578, EC 6.3.5.4). Catalysed by asparagine synthase (glutamine-hydrolysing): asnB (K6R05_13610).
- N-Acetylornithine <=> L-Ornithine. N-Acetylornithine + H2O <=> Acetate + L-Ornithine (R00669, EC 3.5.1.16). Catalysed by acetylornithine deacetylase: argE (K6R05_00885).
- Ethanol <=> Acetaldehyde. Ethanol + NADP+ <=> Acetaldehyde + NADPH + H+ (R00746, EC 1.1.1.2). Catalysed by alcohol/geraniol dehydrogenase (NADP+): K6R05_19680; alcohol dehydrogenase (NADP+): K6R05_17315, K6R05_20390.
- Ethanol <=> Acetaldehyde. Ethanol + NAD+ <=> Acetaldehyde + NADH + H+ (R00754, EC 1.1.1.1). Catalysed by S-(hydroxymethyl)glutathione dehydrogenase / alcohol dehydrogenase: K6R05_06405; acetaldehyde dehydrogenase / alcohol dehydrogenase: adhE (K6R05_08660); alcohol dehydrogenase, propanol-preferring: adhP (K6R05_08210).
- 5-Phosphoribosylamine <=> 5-Phospho-alpha-D-ribose 1-diphosphate. 5-Phosphoribosylamine + Diphosphate + L-Glutamate <=> L-Glutamine + 5-Phospho-alpha-D-ribose 1-diphosphate + H2O (R01072, EC 2.4.2.14). Catalysed by amidophosphoribosyltransferase: purF (K6R05_05955).
- L-Leucine <=> 4-Methyl-2-oxopentanoate. L-Leucine + 2-Oxoglutarate <=> 4-Methyl-2-oxopentanoate + L-Glutamate (R01090, EC 2.6.1.42). Catalysed by branched-chain amino acid aminotransferase: K6R05_01025.
- alpha-D-Glucose <=> beta-D-Glucose (R01602, EC 5.1.3.3). Catalysed by aldose 1-epimerase: galM (K6R05_13310).
- beta-D-Glucose <=> beta-D-Glucose 6-phosphate. ATP + beta-D-Glucose <=> ADP + beta-D-Glucose 6-phosphate (R01600, EC 2.7.1.2). Catalysed by glucokinase: glk.
- Apo-[acyl-carrier protein] <=> Acyl-carrier protein. CoA + Apo-[acyl-carrier protein] <=> Adenosine 3',5'-bisphosphate + Acyl-carrier protein (R01625, EC 2.7.8.7). Catalysed by holo-[acyl-carrier protein] synthase: acpS (K6R05_04985); enterobactin synthetase component D / holo-[acyl-carrier protein] synthase: K6R05_06245.
- alpha-D-Glucose <=> alpha-D-Glucose 6-phosphate. ATP + alpha-D-Glucose <=> ADP + alpha-D-Glucose 6-phosphate (R01786, EC 2.7.1.2). Catalysed by glucokinase: glk.
- (S)-3-Hydroxybutanoyl-CoA <=> Acetoacetyl-CoA. (S)-3-Hydroxybutanoyl-CoA + NAD+ <=> Acetoacetyl-CoA + NADH + H+ (R01975, EC 1.1.1.35). Catalysed by 3-hydroxyacyl-CoA dehydrogenase / enoyl-CoA hydratase / 3-hydroxybutyryl-CoA epimerase: fadJ (K6R05_05835); 3-hydroxyacyl-CoA dehydrogenase / enoyl-CoA hydratase / 3-hydroxybutyryl-CoA epimerase / enoyl-CoA isomerase: fadB (K6R05_17725).
- N-Acetylornithine <=> N-Acetyl-L-glutamate 5-semialdehyde. N-Acetylornithine + 2-Oxoglutarate <=> N-Acetyl-L-glutamate 5-semialdehyde + L-Glutamate (R02283, EC 2.6.1.11). Catalysed by acetylornithine/N-succinyldiaminopimelate aminotransferase: K6R05_01980.
- Prunasin <=> Mandelonitrile. Prunasin + H2O <=> Mandelonitrile + D-Glucose (R02558, EC 3.2.1.21). Catalysed by beta-glucosidase: bglX.
- (R,R)-Butane-2,3-diol <=> (R)-Acetoin. (R,R)-Butane-2,3-diol + NAD+ <=> (R)-Acetoin + NADH + H+ (R02946, EC 1.1.1.4). Catalysed by meso-butanediol dehydrogenase / (S,S)-butanediol dehydrogenase / diacetyl reductase: K6R05_10785, K6R05_20080.
- Prunasin <=> Amygdalin. Prunasin + D-Glucose <=> Amygdalin + H2O (R02985, EC 3.2.1.21). Catalysed by beta-glucosidase: bglX.
- (S)-3-Hydroxybutanoyl-CoA <=> Crotonoyl-CoA. (S)-3-Hydroxybutanoyl-CoA <=> Crotonoyl-CoA + H2O (R03026, EC 4.2.1.17). Catalysed by 3-hydroxyacyl-CoA dehydrogenase / enoyl-CoA hydratase / 3-hydroxybutyryl-CoA epimerase: fadJ; 3-hydroxyacyl-CoA dehydrogenase / enoyl-CoA hydratase / 3-hydroxybutyryl-CoA epimerase / enoyl-CoA isomerase: fadB.
- (S,S)-Butane-2,3-diol <=> (S)-Acetoin. (S,S)-Butane-2,3-diol + NAD+ <=> (S)-Acetoin + NADH + H+ (R03707, EC 1.1.1.76). Catalysed by meso-butanediol dehydrogenase / (S,S)-butanediol dehydrogenase / diacetyl reductase: K6R05_10785, K6R05_20080; meso-butanediol dehydrogenase / (S,S)-butanediol dehydrogenase / diacetyl reductase: K6R05_10320.
- 5-Phosphoribosylamine <=> 5'-Phosphoribosylglycinamide. ATP + 5-Phosphoribosylamine + Glycine <=> ADP + Orthophosphate + 5'-Phosphoribosylglycinamide (R04144, EC 6.3.4.13). Catalysed by phosphoribosylamine---glycine ligase: purD (K6R05_17545).
- 5'-Phosphoribosylglycinamide <=> 5'-Phosphoribosyl-N-formylglycinamide. 10-Formyltetrahydrofolate + 5'-Phosphoribosylglycinamide <=> Tetrahydrofolate + 5'-Phosphoribosyl-N-formylglycinamide (R04325, EC 2.1.2.2). Catalysed by phosphoribosylglycinamide formyltransferase 1: purN (K6R05_05255).
- 5'-Phosphoribosyl-N-formylglycinamide <=> 2-(Formamido)-N1-(5'-phosphoribosyl)acetamidine. ATP + 5'-Phosphoribosyl-N-formylglycinamide + L-Glutamine + H2O <=> ADP + Orthophosphate + 2-(Formamido)-N1-(5'-phosphoribosyl)acetamidine + L-Glutamate (R04463, EC 6.3.5.3). Catalysed by phosphoribosylformylglycinamidine synthase: purL (K6R05_05015).
- 2-(Formamido)-N1-(5'-phosphoribosyl)acetamidine <=> Aminoimidazole ribotide. ATP + 2-(Formamido)-N1-(5'-phosphoribosyl)acetamidine <=> ADP + Orthophosphate + Aminoimidazole ribotide (R04208, EC 6.3.3.1). Catalysed by phosphoribosylformylglycinamidine cyclo-ligase: purM (K6R05_05260).
- Aminoimidazole ribotide <=> 5-Carboxyamino-1-(5-phospho-D-ribosyl)imidazole. ATP + Aminoimidazole ribotide + HCO3- <=> ADP + Orthophosphate + 5-Carboxyamino-1-(5-phospho-D-ribosyl)imidazole (R07404, EC 6.3.4.18). Catalysed by 5-(carboxyamino)imidazole ribonucleotide synthase: purK (K6R05_14010).
- 5-Carboxyamino-1-(5-phospho-D-ribosyl)imidazole <=> 1-(5-Phospho-D-ribosyl)-5-amino-4-imidazolecarboxylate (R07405, EC 5.4.99.18). Catalysed by 5-(carboxyamino)imidazole ribonucleotide mutase: purE (K6R05_14005).
- 1-(5-Phospho-D-ribosyl)-5-amino-4-imidazolecarboxylate <=> 1-(5'-Phosphoribosyl)-5-amino-4-(N-succinocarboxamide)-imidazole. ATP + 1-(5-Phospho-D-ribosyl)-5-amino-4-imidazolecarboxylate + L-Aspartate <=> ADP + Orthophosphate + 1-(5'-Phosphoribosyl)-5-amino-4-(N-succinocarboxamide)-imidazole (R04591, EC 6.3.2.6). Catalysed by phosphoribosylaminoimidazole-succinocarboxamide synthase: K6R05_05355.
- 1-(5'-Phosphoribosyl)-5-amino-4-(N-succinocarboxamide)-imidazole <=> 1-(5'-Phosphoribosyl)-5-amino-4-imidazolecarboxamide. 1-(5'-Phosphoribosyl)-5-amino-4-(N-succinocarboxamide)-imidazole <=> Fumarate + 1-(5'-Phosphoribosyl)-5-amino-4-imidazolecarboxamide (R04559, EC 4.3.2.2). Catalysed by adenylosuccinate lyase: purB (K6R05_11435).
- 1-(5'-Phosphoribosyl)-5-amino-4-imidazolecarboxamide <=> 1-(5'-Phosphoribosyl)-5-formamido-4-imidazolecarboxamide. 10-Formyltetrahydrofolate + 1-(5'-Phosphoribosyl)-5-amino-4-imidazolecarboxamide <=> Tetrahydrofolate + 1-(5'-Phosphoribosyl)-5-formamido-4-imidazolecarboxamide (R04560, EC 2.1.2.3). Catalysed by phosphoribosylaminoimidazolecarboxamide formyltransferase / IMP cyclohydrolase: purH.
- 5'-Phosphoribosylglycinamide <=> 5'-Phosphoribosyl-N-formylglycinamide. Formate + ATP + 5'-Phosphoribosylglycinamide <=> ADP + Orthophosphate + 5'-Phosphoribosyl-N-formylglycinamide (R06974, EC 6.3.1.21). Catalysed by phosphoribosylglycinamide formyltransferase 2: purT (K6R05_08160).
- (2S,3S)-3-Hydroxy-2-methylbutanoyl-CoA <=> 2-Methylacetoacetyl-CoA. (2S,3S)-3-Hydroxy-2-methylbutanoyl-CoA + NAD+ <=> 2-Methylacetoacetyl-CoA + NADH + H+ (R04203, EC 1.1.1.35). Catalysed by 3-hydroxyacyl-CoA dehydrogenase / enoyl-CoA hydratase / 3-hydroxybutyryl-CoA epimerase: fadJ; 3-hydroxyacyl-CoA dehydrogenase / enoyl-CoA hydratase / 3-hydroxybutyryl-CoA epimerase / enoyl-CoA isomerase: fadB.
- (2S,3S)-3-Hydroxy-2-methylbutanoyl-CoA <=> 2-Methylbut-2-enoyl-CoA. (2S,3S)-3-Hydroxy-2-methylbutanoyl-CoA <=> 2-Methylbut-2-enoyl-CoA + H2O (R04204, EC 4.2.1.17). Catalysed by 3-hydroxyacyl-CoA dehydrogenase / enoyl-CoA hydratase / 3-hydroxybutyryl-CoA epimerase: fadJ; 3-hydroxyacyl-CoA dehydrogenase / enoyl-CoA hydratase / 3-hydroxybutyryl-CoA epimerase / enoyl-CoA isomerase: fadB.
- 2-Octaprenyl-6-methoxy-1,4-benzoquinone <=> 2-Octaprenyl-3-methyl-6-methoxy-1,4-benzoquinone. 2-Octaprenyl-6-methoxy-1,4-benzoquinone + S-Adenosyl-L-methionine <=> 2-Octaprenyl-3-methyl-6-methoxy-1,4-benzoquinone + S-Adenosyl-L-homocysteine (R04990). Catalysed by demethylmenaquinone methyltransferase / 2-methoxy-6-polyprenyl-1,4-benzoquinol methylase: ubiE.
- 2-Octaprenyl-3-methyl-5-hydroxy-6-methoxy-1,4-benzoquinone <=> Ubiquinone-8. 2-Octaprenyl-3-methyl-5-hydroxy-6-methoxy-1,4-benzoquinone + S-Adenosyl-L-methionine <=> Ubiquinone-8 + S-Adenosyl-L-homocysteine (R05614, EC 2.1.1.64). Catalysed by 2-polyprenyl-6-hydroxyphenyl methylase / 3-demethylubiquinone-9 3-methyltransferase: ubiG.
- Ethanol <=> Acetaldehyde. Ethanol + Ubiquinone <=> Acetaldehyde + Ubiquinol (R09479, EC 1.1.5.5). Catalysed by alcohol dehydrogenase (quinone), cytochrome c subunit: K6R05_17140.
- meso-2,3-Butanediol <=> (R)-Acetoin. meso-2,3-Butanediol + NAD+ <=> (R)-Acetoin + NADH + H+ (R10505, EC 1.1.1.-). Catalysed by meso-butanediol dehydrogenase / (S,S)-butanediol dehydrogenase / diacetyl reductase: K6R05_10785, K6R05_20080; meso-butanediol dehydrogenase / (S,S)-butanediol dehydrogenase / diacetyl reductase: K6R05_10320.
- Links Sinigrin and Sinigrin-6-phosphate. Sinigrin + Protein N(pi)-phospho-L-histidine <=> Sinigrin-6-phosphate + Protein histidine (R13791, EC 2.7.1.-). Catalysed by beta-glucoside PTS system EIICBA component: bglF (K6R05_20805).
- UDP-glucose <=> D-Glucose 1-phosphate. UTP + D-Glucose 1-phosphate <=> Diphosphate + UDP-glucose (R00289, EC 2.7.7.9). Catalysed by UTP--glucose-1-phosphate uridylyltransferase: galF (K6R05_06700), galU (K6R05_08635).
- D-Fructose <=> D-Fructose 6-phosphate. ATP + D-Fructose <=> ADP + D-Fructose 6-phosphate (R00760, EC 2.7.1.4). Catalysed by fructokinase: mak (K6R05_14565), K6R05_20220.
- Sucrose <=> D-Fructose. Sucrose + H2O <=> D-Fructose + D-Glucose (R00801, EC 3.2.1.20, 3.2.1.26). Catalysed by alpha-glucosidase: K6R05_03345; beta-fructofuranosidase: K6R05_20205.
- UDP-glucose <=> alpha,alpha'-Trehalose 6-phosphate. UDP-glucose + alpha-D-Glucose 6-phosphate <=> UDP + alpha,alpha'-Trehalose 6-phosphate (R02737, EC 2.4.1.15). Catalysed by trehalose 6-phosphate synthase: otsA (K6R05_07930), K6R05_20465.
- alpha,alpha'-Trehalose 6-phosphate <=> alpha,alpha-Trehalose. alpha,alpha'-Trehalose 6-phosphate + H2O <=> alpha,alpha-Trehalose + Orthophosphate (R02778, EC 3.1.3.12). Catalysed by trehalose 6-phosphate phosphatase: otsB (K6R05_07925).
- Prephytoene diphosphate <=> all-trans-Phytoene + Diphosphate (R07270, EC 2.5.1.32). Catalysed by 15-cis-phytoene synthase: K6R05_21460.
- Enzyme N6-(dihydrolipoyl)lysine + NAD+ <=> Enzyme N6-(lipoyl)lysine + NADH + H+ (R07618, EC 1.8.1.4). Catalysed by dihydrolipoyl dehydrogenase: lpdA.
- Sinigrin-6-phosphate + H2O <=> Allyl isothiocyanate + Sulfate + D-Glucose 6-phosphate (R13792, EC 3.2.1.86). Catalysed by 6-phospho-beta-glucosidase: K6R05_03775, K6R05_03895, K6R05_20355, ascB (K6R05_20810).

Other genes on the map:
- glpE (K6R05_01745): thiosulfate sulfurtransferase GlpE [K02439; EC 2.8.1.1]
- plsX (K6R05_11635): phosphate acyltransferase PlsX [K03621; EC 2.3.1.274]

This pathway is Biosynthesis of secondary metabolites - Pantoea alfalfae.
KEGG pathway palf01110

Modules complete in this genome:
- Valine/isoleucine biosynthesis, pyruvate => valine / 2-oxobutanoate => isoleucine (M00019)
- Cysteine biosynthesis, serine => cysteine (M00021)
- Shikimate pathway, phosphoenolpyruvate + erythrose-4P => chorismate (M00022)
- Tryptophan biosynthesis, chorismate => tryptophan (M00023)
- Phenylalanine biosynthesis, chorismate => phenylpyruvate => phenylalanine (M00024)
- Riboflavin biosynthesis, plants and bacteria, GTP => riboflavin/FMN/FAD (M00125)
- C10-C20 isoprenoid biosynthesis, bacteria (M00364)
- Histidine biosynthesis, PRPP => histidine (M00026)
- Glyoxylate cycle (M00012)
- Ubiquinone biosynthesis, prokaryotes, chorismate (+ polyprenyl-PP) => ubiquinol (M00117)
- Pantothenate biosynthesis, valine/L-aspartate => pantothenate (M00119)
- Threonine biosynthesis, aspartate => homoserine => threonine (M00018)
- Heme biosynthesis, plants and bacteria, glutamate => heme (M00121)
- C5 isoprenoid biosynthesis, non-mevalonate pathway (M00096)
- Lycopene biosynthesis, geranylgeranyl-PP => lycopene (M00097)
- Trehalose biosynthesis, D-glucose-1P => trehalose (M00565)
- Leucine biosynthesis, 2-oxoisovalerate => 2-oxoisocaproate (M00432)
- Siroheme biosynthesis, glutamyl-tRNA => siroheme (M00846)
- dTDP-L-Rha biosynthesis, Glc-1P => dTDP-L-Rha (M00793)
- Zeaxanthin biosynthesis, lycopene => beta-carotene => zeaxanthin (M01045)

Related pathways:
- Glycolysis / Gluconeogenesis; Citrate cycle (TCA cycle); Pentose phosphate pathway; Ascorbate and aldarate metabolism; Ubiquinone and other terpenoid-quinone biosynthesis; Arginine biosynthesis; Purine metabolism; Alanine, aspartate and glutamate metabolism; Glycine, serine and threonine metabolism; Monobactam biosynthesis; Cysteine and methionine metabolism; Valine, leucine and isoleucine degradation; Valine, leucine and isoleucine biosynthesis; Lysine biosynthesis; Carbapenem biosynthesis; Histidine metabolism; Tryptophan metabolism; Phenylalanine, tyrosine and tryptophan biosynthesis; Novobiocin biosynthesis; Phosphonate and phosphinate metabolism; Cyanoamino acid metabolism; Starch and sucrose metabolism; Streptomycin biosynthesis; Polyketide sugar unit biosynthesis; Acarbose and validamycin biosynthesis; Glycerophospholipid metabolism; alpha-Linolenic acid metabolism; Glyoxylate and dicarboxylate metabolism; Butanoate metabolism; Riboflavin metabolism; Pantothenate and CoA biosynthesis; Porphyrin metabolism; Terpenoid backbone biosynthesis; Carotenoid biosynthesis; Biosynthesis of various plant secondary metabolites; Biosynthesis of siderophore group nonribosomal peptides
